Organism: Pseudomonas aeruginosa
Category: Metabolite Pathway / Metabolic
Propagated by homology from SMP0001140

Summary:
Phospholipids are membrane components in P. aeruginosa. All phospholipids contain sn-glycerol-3-phosphate esterified with fatty acids at the sn-1 and sn-2 positions. The reaction starts from a glycerone phosphate (dihydroxyacetone phosphate) produced in glycolysis. The glycerone phosphate is transformed into an sn-glycerol 3-phosphate (glycerol 3 phosphate) by NADPH-driven glycerol-3-phosphate dehydrogenase. sn-Glycerol 3-phosphate is transformed to a 1-acyl-sn-glycerol 3-phosphate (lysophosphatidic acid). This can be achieved by an sn-glycerol-3-phosphate acyltransferase that interacts either with a long-chain acyl-CoA or with an acyl-[acp]. The 1-acyl-sn-glycerol 3-phosphate is transformed into a 1,2-diacyl-sn-glycerol 3-phosphate (phosphatidic acid) through a 1-acylglycerol-3-phosphate O-acyltransferase. This compound is then converted into a CPD-diacylglycerol through a CTP phosphatidate cytididyltransferase. CPD-diacylglycerol can be transformed either into an L-1-phosphatidylserine or an L-1-phosphatidylglycerol-phosphate through a phosphatidylserine synthase or a phosphatidylglycerophosphate synthase, respectively. The L-1-phosphatidylserine transforms into L-1-phosphatidylethanolamine through a phosphatidylserine decarboxylase. On the other hand, L-1-phosphatidylglycerol-phosphate gets transformed into an L-1-phosphatidyl-glycerol through a phosphatidylglycerophosphatase. These 2 products combine to produce a cardiolipin and an ethanolamine. The L-1 phosphatidyl-glycerol can also interact with cardiolipin synthase resulting in a glycerol and a cardiolipin.

Proteins:
Cardiolipin synthase A (clsA, B7V5T6); acyl-[acp]; Phosphatidylserine decarboxylase proenzyme (psd, A6VD70); Glycerol-3-phosphate acyltransferase (plsB, B7V2U0)

Metabolites:
9,10-Methylenetetradecanoyl-CoA; CDP-DG(15:0cycw5/16:1(9Z)); CDP-DG(16:0/16:0); CL(15:0cycw5/16:1(9Z)/16:0/16:0); Carbon dioxide; Coenzyme A; Cytidine monophosphate; Cytidine triphosphate; Dihydroxyacetone phosphate; Ethanolamine; Glycerol; Glycerol 3-phosphate; Hydrogen Ion; L-Serine; LPA(15:0cycw5/0:0); NADP; NADPH; PA(15:0cycw5/16:1(9Z)); PE(15:0cycw5/16:1(9Z)); PG(15:0cycw5/16:1(9Z)); PG(16:0/16:0); PGP(16:0/16:0); PS(15:0cycw5/16:1(9Z)); Palmitoleyl-CoA; Phosphate; Pyrophosphate; Water; a holo-[acyl-carrier protein]

Reactions:
1. Dihydroxyacetone phosphate + Hydrogen Ion + NADPH => NADP + Glycerol 3-phosphate; catalyst: glycerol-3-phosphate dehydrogenase (aerobic); EC 1.1.1.94
2. Glycerol 3-phosphate + 9,10-Methylenetetradecanoyl-CoA => Coenzyme A + LPA(15:0cycw5/0:0); catalyst: Glycerol-3-phosphate acyltransferase (plsB)
3. LPA(15:0cycw5/0:0) + acyl-[acp] => a holo-[acyl-carrier protein] + PA(15:0cycw5/16:1(9Z)); EC 2.3.1.51
4. Cytidine triphosphate + Hydrogen Ion + PA(15:0cycw5/16:1(9Z)) => CDP-DG(15:0cycw5/16:1(9Z)) + Pyrophosphate
5. L-Serine + CDP-DG(15:0cycw5/16:1(9Z)) => Cytidine monophosphate + Hydrogen Ion + PS(15:0cycw5/16:1(9Z))
6. Hydrogen Ion + PS(15:0cycw5/16:1(9Z)) => Carbon dioxide + PE(15:0cycw5/16:1(9Z)); catalyst: Phosphatidylserine decarboxylase proenzyme (psd)
7. LPA(15:0cycw5/0:0) + Palmitoleyl-CoA => Coenzyme A + PA(15:0cycw5/16:1(9Z))
8. acyl-[acp] + Glycerol 3-phosphate => a holo-[acyl-carrier protein] + LPA(15:0cycw5/0:0); catalyst: Glycerol-3-phosphate acyltransferase (plsB); EC 2.3.1.15
9. Glycerol 3-phosphate + CDP-DG(16:0/16:0) => Cytidine monophosphate + Hydrogen Ion + PGP(16:0/16:0)
10. Water + PGP(16:0/16:0) => PG(16:0/16:0) + Phosphate; catalyst: phosphatidylglycerophosphatase
11. PG(16:0/16:0) + PE(15:0cycw5/16:1(9Z)) => Ethanolamine + CL(15:0cycw5/16:1(9Z)/16:0/16:0)
12. PG(16:0/16:0) + PG(15:0cycw5/16:1(9Z)) => Glycerol + CL(15:0cycw5/16:1(9Z)/16:0/16:0); catalyst: cardiolipin synthase (clsA); EC 2.7.8.-

Linked pathways:
Glycolysis and Pyruvate Dehydrogenase (SMP0000807) via Dihydroxyacetone phosphate

References:
PMID 17038190, PMID 28767643, PMID 8654980, PMID 10984043, PMID 19047519

Pathway: Phospholipid Biosynthesis CL(15:0cycw5/16:1(9Z)/16:0/16:0) (SMP0121452, PW122760)